Cardiolipin Biosynthesis CL(i-12:0/i-15:0/a-21:0/i-18:0) (SMP0052116, PW053024)

Organism: Homo sapiens
Category: Disease

Summary
Cardiolipin (CL) is an important component of the inner mitochondrial membrane where it constitutes about 20% of the total lipid composition. It is essential for the optimal function of numerous enzymes that are involved in mitochondrial energy metabolism. (Wikipedia) Cardiolipin biosynthesis occurs mainly in the mitochondria, but there also exists an alternative synthesis route for CDP-diacylglycerol that takes place in the endoplasmic reticulum. This second route may supplement this pathway. All membrane-localized enzymes are coloured dark green in the image. First, dihydroxyacetone phosphate (or glycerone phosphate) from glycolysis is used by the cytosolic enzyme glycerol-3-phosphate dehydrogenase [NAD(+)] to synthesize sn-glycerol 3-phosphate. Second, the mitochondrial outer membrane enzyme glycerol-3-phosphate acyltransferase esterifies an acyl-group to the sn-1 position of sn-glycerol 3-phosphate to form 1-acyl-sn-glycerol 3-phosphate (lysophosphatidic acid or LPA). Third, the enzyme 1-acyl-sn-glycerol-3-phosphate acyltransferase converts LPA into phosphatidic acid (PA or 1,2-diacyl-sn-glycerol 3-phosphate) by esterifying an acyl-group to the sn-2 position of the glycerol backbone. PA is then transferred to the inner mitochondrial membrane to continue cardiolipin synthesis. Fourth, magnesium-dependent phosphatidate cytidylyltransferase catalyzes the conversion of PA into CDP-diacylglycerol. Fifth, CDP-diacylglycerol--glycerol-3-phosphate 3-phosphatidyltransferase synthesizes phosphatidylglycerophosphate (PGP). Sixth, phosphatidylglycerophosphatase and protein-tyrosine phosphatase dephosphorylates PGP to form phosphatidylglycerol (PG). Last, cardiolipin synthase catalyzes the synthesis of cardiolipin by transferring a phosphatidyl group from a second CDP-diacylglycerol to PG. It requires a divalent metal cation cofactor. Newly synthesized cardiolipins undergo remodeling, a process carried out by the enzyme tafazzin. A mutated tafazzin gene disrupts this post-synthetic remodeling and causes Barth syndrome (BTHS), an X-linked human disease (PMID: 16973164). BTHS patients seem to lack acyl specificity and consequently, many potential cardiolipin species can exist (PMID: 16226238).

Steps
1. NADH + Dihydroxyacetone phosphate + Hydrogen Ion => NAD + Glycerol 3-phosphate; catalysed by Glycerol-3-phosphate dehydrogenase [NAD(+)], cytoplasmic (GPD1)
2. Isododecanoyl-CoA + Glycerol 3-phosphate => Coenzyme A + LPA(i-12:0/0:0); catalysed by Glycerol-3-phosphate acyltransferase 1, mitochondrial (GPAM)
3. LPA(i-12:0/0:0) + Isopentadecanoyl-CoA => Coenzyme A + PA(i-12:0/i-15:0); catalysed by 1-acyl-sn-glycerol-3-phosphate acyltransferase epsilon (AGPAT5)
4. Cytidine triphosphate + PA(i-12:0/i-15:0) => Pyrophosphate + CDP-DG(i-12:0/i-15:0); catalysed by Phosphatidate cytidylyltransferase 2 (CDS2); EC 2.7.7.41
5. Glycerol 3-phosphate + CDP-DG(i-12:0/i-15:0) => PGP(i-12:0/i-15:0) + Cytidine monophosphate; catalysed by CDP-diacylglycerol--glycerol-3-phosphate 3-phosphatidyltransferase, mitochondrial (PGS1); EC 2.7.8.5
6. PGP(i-12:0/i-15:0) + Water => PG(i-12:0/i-15:0) + Phosphate; catalysed by Phosphatidylglycerophosphatase and protein-tyrosine phosphatase 1 (PTPMT1)
7. PG(i-12:0/i-15:0) + CDP-DG(a-21:0/i-18:0) => Cytidine monophosphate + CL(i-12:0/i-15:0/a-21:0/i-18:0); catalysed by Cardiolipin synthase (CRLS1)

Linked pathways
Glycolysis via Dihydroxyacetone phosphate

Proteins
Phosphatidate cytidylyltransferase 2 (CDS2, O95674); Cardiolipin synthase (CRLS1, Q9UJA2); CDP-diacylglycerol--glycerol-3-phosphate 3-phosphatidyltransferase, mitochondrial (PGS1, Q32NB8); Glycerol-3-phosphate acyltransferase 1, mitochondrial (GPAM, Q9HCL2); Glycerol-3-phosphate dehydrogenase [NAD(+)], cytoplasmic (GPD1, P21695); Phosphatidylglycerophosphatase and protein-tyrosine phosphatase 1 (PTPMT1, Q8WUK0); 1-acyl-sn-glycerol-3-phosphate acyltransferase epsilon (AGPAT5, Q9NUQ2)

Metabolites
CDP-DG(a-21:0/i-18:0); CDP-DG(i-12:0/i-15:0); CL(i-12:0/i-15:0/a-21:0/i-18:0); Coenzyme A; Cytidine monophosphate; Cytidine triphosphate; Dihydroxyacetone phosphate; Glycerol 3-phosphate; Hydrogen Ion; Isododecanoyl-CoA; Isopentadecanoyl-CoA; LPA(i-12:0/0:0); NAD; NADH; PA(i-12:0/i-15:0); PG(i-12:0/i-15:0); PGP(i-12:0/i-15:0); Phosphate; Pyrophosphate; Water

References
PMID 16678169, PMID 21173190, PMID 22409430, PMID 18238778, PMID 16460752, PMID 24549054, PMID 7772607, PMID 14702039, PMID 17974005